Path2Models BMID000000141886: Terpenoid backbone biosynthesis
Organism: Streptosporangium roseum (strain ATCC 12428 / DSM 43021 / JCM 3005 / NI 9100)
22 reactions and 46 genes.
The model assigns no subsystems; reactions are grouped by the KEGG pathway of their KEGG reaction, so a group may be only a fragment of its pathway. Arrows are two-way because the pipeline did not curate directions.

- CoA + acetoacetyl-CoA(4-) <-> 2 acetyl-CoA(4-) in the intracellular. Acetyl-CoA:acetyl-CoA C-acetyltransferase (EC 2.3.1.16, 2.3.1.9), encoded by Sros_1054 or Sros_1484 or Sros_1534 or Sros_1546 or Sros_1697 or Sros_2056 or Sros_5456 or Sros_8201 or Sros_8290 or Sros_8569.
- H(+) + pyruvate + D-glyceraldehyde 3-phosphate <-> CO(2) + 1-deoxy-D-xylulose 5-phosphate(2-) in the intracellular. 1-Deoxy-D-xylulose-5-phosphate pyruvate-lyase (carboxylating) (EC 2.2.1.7), encoded by Sros_6734 or MetaCyc_GI0V_3736_MONOMER or MetaCyc_GI0V_6779_MONOMER.
- H(+) + NADPH + 1-deoxy-D-xylulose 5-phosphate(2-) <-> 2-C-methyl-D-erythritol 4-phosphate(2-) + NADP(+) in the intracellular. 1-Deoxy-D-xylulose-5-phosphate isomeroreductase (EC 1.1.1.267), encoded by Sros_1964 or MetaCyc_GI0V_1982_MONOMER.
- H(+) + diphosphate(3-) + 4-CDP-2-C-methyl-D-erythritol(2-) <-> H(+) + 2-C-methyl-D-erythritol 4-phosphate(2-) + CTP(3-) in the intracellular. CTP: 2-C-Methyl-D-erythritol 4-phosphate cytidylyltransferase (EC 2.7.7.60), encoded by MetaCyc_GI0V_974_MONOMER.
- Dimethylallyl diphosphate + H2O + NADP(+) <-> H(+) + NADPH + 1-hydroxy-2-methyl-2-(E)-butenyl 4-diphosphate in the intracellular. dimethyallyl diphosphate:NADP+ oxidoreductase (EC 1.17.1.2), encoded by Sros_3713 or Sros_8480 or MetaCyc_GI0V_3737_MONOMER or MetaCyc_GI0V_3740_MONOMER or MetaCyc_GI0V_8551_MONOMER.
- H(+) + 2-C-methyl-D-erythritol 2,4-cyclic diphosphate(2-) + 2 reduced ferredoxin <-> 2 oxidized ferredoxin + H2O + 1-hydroxy-2-methyl-2-(E)-butenyl 4-diphosphate in the intracellular. (E)-4-hydroxy-3-methylbut-2-en-1-yl-diphosphate:oxidized ferredoxin oxidoreductase (hydrating) (EC 1.17.7.1), encoded by Sros_1965 or MetaCyc_GI0V_1983_MONOMER or MetaCyc_GI0V_3735_MONOMER.
- Dimethylallyl diphosphate + H2O + NAD(+) <-> H(+) + NADH(2-) + 1-hydroxy-2-methyl-2-(E)-butenyl 4-diphosphate in the intracellular. R08210 (EC 1.17.1.2), encoded by Sros_3713 or Sros_8480.
- H2O + NADP(+) + Isopentenyl diphosphate <-> H(+) + NADPH + 1-hydroxy-2-methyl-2-(E)-butenyl 4-diphosphate in the intracellular. isopentenyl-diphosphate:NAD(P)+ oxidoreductase (EC 1.17.1.2), encoded by Sros_3713 or Sros_8480 or MetaCyc_GI0V_3737_MONOMER or MetaCyc_GI0V_3740_MONOMER or MetaCyc_GI0V_8551_MONOMER.
- H2O + NAD(+) + Isopentenyl diphosphate <-> H(+) + NADH(2-) + 1-hydroxy-2-methyl-2-(E)-butenyl 4-diphosphate in the intracellular. isopentenyl-diphosphate:NAD+ oxidoreductase (EC 1.17.1.2), encoded by Sros_3713 or Sros_8480.
- H(+) + (2E,6E)-farnesal + NADPH <-> (2E,6E)-farnesol + NADP(+) in the intracellular. 2-trans,6-trans-farnesol:NADP+ 1-oxidoreductase (EC 1.1.1.216), no gene assigned.
- H(+) + Geranylgeranyl diphosphate + 3 NADPH <-> 3 NADP(+) + Phytyl diphosphate in the intracellular. geranylgeranyl reductase (EC 1.3.1.83), encoded by MetaCyc_GI0V_590_MONOMER.
- H(+) + 4-CDP-2-C-methyl-D-erythritol 2-phosphate + ADP <-> 4-CDP-2-C-methyl-D-erythritol(2-) + ATP in the intracellular. ATP:4-(Cytidine 5'-diphospho)-2-C-methyl-D-erythritol 2-phosphotransferase (EC 2.7.1.148), encoded by Sros_8617 or MetaCyc_GI0V_8690_MONOMER.
- 4-CDP-2-C-methyl-D-erythritol 2-phosphate <-> 2-C-methyl-D-erythritol 2,4-cyclic diphosphate(2-) + CMP in the intracellular. 2-Phospho-4-(cytidine 5'-diphospho)-2-C-methyl-D-erythritol CMP-lyase (cyclizing) (EC 4.6.1.12), encoded by Sros_0964 or MetaCyc_GI0V_974_MONOMER.
- Dimethylallyl diphosphate <-> Isopentenyl diphosphate in the intracellular. Isopentenyl-diphosphate delta3-delta2-isomerase (EC 5.3.3.2), encoded by Sros_9366 or MetaCyc_GI0V_9454_MONOMER.
- Dimethylallyl diphosphate + Isopentenyl diphosphate <-> Geranyl diphosphate + diphosphate(3-) in the intracellular. GPPSYN-RXN (EC 2.5.1.1, 2.5.1.10, 2.5.1.29), encoded by Sros_2787 or Sros_3714 or Sros_6906.
- 3 H(+) + Geranyl diphosphate + Isopentenyl diphosphate <-> diphosphate(3-) + (2Z,6E)-Farnesyl diphosphate in the intracellular. Z-farnesyl diphosphate synthase (EC 2.5.1.68), encoded by Sros_8524 or MetaCyc_GI0V_8595_MONOMER.
- Geranyl diphosphate + Isopentenyl diphosphate <-> diphosphate(3-) + Farnesyl diphosphate in the intracellular. Geranyl-diphosphate:isopentenyl-diphosphate geranyltrans-transferase (EC 2.5.1.1, 2.5.1.10, 2.5.1.29), encoded by Sros_2787 or Sros_3714 or Sros_6906.
- Farnesyl diphosphate + 8 Isopentenyl diphosphate <-> 8 diphosphate(3-) + Undecaprenyl diphosphate in the intracellular. (2E,6E)-farnesyl-diphosphate:isopentenyl-diphosphate cistransferase (adding 8 isopentenyl units) (EC 2.5.1.31), encoded by Sros_2336 or MetaCyc_GI0V_2354_MONOMER or MetaCyc_GI0V_2442_MONOMER or MetaCyc_GI0V_8905_MONOMER.
- Farnesyl diphosphate + Isopentenyl diphosphate <-> diphosphate(3-) + Geranylgeranyl diphosphate in the intracellular. trans,trans-Farnesyl-diphosphate:isopentenyl-diphosphate farnesyltranstransferase (EC 2.5.1.29), encoded by Sros_2787 or Sros_3714 or Sros_6906 or MetaCyc_GI0V_2809_MONOMER.
- Farnesyl diphosphate + 4 Isopentenyl diphosphate <-> 4 diphosphate(3-) + all-trans-Heptaprenyl diphosphate in the intracellular. (2E,6E)-farnesyl-diphosphate:isopentenyl-diphosphate farnesyltranstransferase (adding 4 isopentenyl units) (EC 2.5.1.30), encoded by Sros_0598 or Sros_5159 or MetaCyc_GI0V_605_MONOMER.
- Farnesyl diphosphate + 5 Isopentenyl diphosphate <-> 5 diphosphate(3-) + all-trans-Octaprenyl diphosphate in the intracellular. (2E,6E)-farnesyl-diphosphate:isopentenyl-diphosphate farnesyltranstransferase (adding 5 isopentenyl units) (EC 2.5.1.90), encoded by Sros_8223 or MetaCyc_GI0V_5189_MONOMER.
- H2O + S-Farnesyl protein <-> a peptide + Protein C-terminal S-farnesyl-L-cysteine in the intracellular. CAAX protease (EC 3.4.22.-, 3.4.24.84), encoded by Sros_2694.